# De Novo Triacylglycerol Biosynthesis TG(18:1(9Z)/22:6(4Z,7Z,10Z,13Z,16Z,19Z)/24:1(15Z)) (SMP0090647, PW091667)

Organism: Rattus norvegicus
Category: Metabolic

## Description
A triglyceride (TG, triacylglycerol, TAG, or triacylglyceride) is an ester derived from glycerol and three fatty acids. Triglycerides are the main constituents of body fat in humans and other animals, as well as vegetable fat. They are also present in the blood to enable the bidirectional transference of adipose fat and blood glucose from the liver, and are a major component of human skin oils (Wikipedia). De novo biosynthesis of triglycerides is also known as the phosphatidic acid pathway, and it is mainly associated with the liver and adipose tissue. All membrane-localized enzymes are coloured dark green in the image. First, dihydroxyacetone phosphate (or glycerone phosphate) from glycolysis is used by the cytosolic enzyme glycerol-3-phosphate dehydrogenase [NAD(+)] to synthesize sn-glycerol 3-phosphate. Second, the mitochondrial outer membrane enzyme glycerol-3-phosphate acyltransferase esterifies an acyl-group to the sn-1 position of sn-glycerol 3-phosphate to form 1-acyl-sn-glycerol 3-phosphate (lysophosphatidic acid or LPA). The next three steps are localized to the endoplasmic reticulum membrane. The enzyme 1-acyl-sn-glycerol-3-phosphate acyltransferase converts LPA into phosphatidic acid (1,2-diacyl-sn-glycerol 3-phosphate) by esterifying an acyl-group to the sn-2 position of the glycerol backbone. Next, magnesium-dependent phosphatidate phosphatase catalyzes the conversion of phosphatidic acid into diacylglycerol. Last, the enzyme diacylglycerol O-acyltransferase synthesizes triacylglycerol from diacylglycerol and a fatty acyl-CoA.

## Reactions and transport
1. NADH + Dihydroxyacetone phosphate + Hydrogen Ion => NAD + Glycerol 3-phosphate; enzyme: Glycerol-3-phosphate dehydrogenase [NAD(+)], cytoplasmic (Gpd1l)
2. Oleoyl-CoA + Glycerol 3-phosphate => Coenzyme A + LPA(18:1(9Z)/0:0); enzyme: Glycerol-3-phosphate acyltransferase 2, mitochondrial (Gpat2)
3. Transport: LPA(18:1(9Z)/0:0) [Mitochondrial Outer Membrane] => LPA(18:1(9Z)/0:0) [Endoplasmic Reticulum Membrane]
4. Docosahexaenoyl-CoA + LPA(18:1(9Z)/0:0) => Coenzyme A + PA(18:1(9Z)/22:6(4Z,7Z,10Z,13Z,16Z,19Z)); enzyme: 1-acylglycerol-3-phosphate O-acyltransferase 1
5. Water + PA(18:1(9Z)/22:6(4Z,7Z,10Z,13Z,16Z,19Z)) => DG(18:1(9Z)/22:6(4Z,7Z,10Z,13Z,16Z,19Z)/0:0) + Phosphate; enzyme: Lipin 2
6. DG(18:1(9Z)/22:6(4Z,7Z,10Z,13Z,16Z,19Z)/0:0) + Nervonoyl-CoA => Coenzyme A + TG(18:1(9Z)/22:6(4Z,7Z,10Z,13Z,16Z,19Z)/24:1(15Z)); enzyme: Diacylglycerol O-acyltransferase (Dgat1)

## Linked pathways
Glycolysis via Dihydroxyacetone phosphate

## Proteins
Glycerol-3-phosphate dehydrogenase [NAD(+)] (Gpd1l, D3ZAP9); Glycerol-3-phosphate acyltransferase 2, mitochondrial (Gpat2, D3ZI76); 1-acylglycerol-3-phosphate O-acyltransferase 1; Lipin 2; Diacylglycerol O-acyltransferase 1 (Dgat1, Q9ERM3)

## Metabolites
Coenzyme A; DG(18:1(9Z)/22:6(4Z,7Z,10Z,13Z,16Z,19Z)/0:0); Dihydroxyacetone phosphate; Docosahexaenoyl-CoA; Glycerol 3-phosphate; Hydrogen Ion; LPA(18:1(9Z)/0:0); NAD; NADH; Nervonoyl-CoA; Oleoyl-CoA; PA(18:1(9Z)/22:6(4Z,7Z,10Z,13Z,16Z,19Z)); Phosphate; TG(18:1(9Z)/22:6(4Z,7Z,10Z,13Z,16Z,19Z)/24:1(15Z)); Water